A KEGG organism pathway
Organism: Clostridioides difficile R20291 (Prokaryotes > Bacteria > Clostridia > Clostridioides)
Genes are placed on KEGG's reference pathway by orthology. The organism may not use every step.

## Reaction sequence 1
Step 1: Chorismate <=> Prephenate (R01715, EC 5.4.99.5). Catalysed by chorismate mutase / prephenate dehydratase: pheA (CDR20291_1731).
Step 2: Prephenate <=> 3-(4-Hydroxyphenyl)pyruvate. Prephenate + NAD+ <=> 3-(4-Hydroxyphenyl)pyruvate + CO2 + NADH + H+ (R01728, EC 1.3.1.12). Catalysed by prephenate dehydrogenase: tyrC (CDR20291_1734).
Step 3: 3-(4-Hydroxyphenyl)pyruvate <=> L-Tyrosine. L-Tyrosine + 2-Oxoglutarate <=> 3-(4-Hydroxyphenyl)pyruvate + L-Glutamate (R00734, EC 2.6.1.1, 2.6.1.9). Catalysed by aspartate aminotransferase: aspC (CDR20291_0105), CDR20291_1180; histidinol-phosphate aminotransferase: hisC (CDR20291_1398), CDR20291_2107; aspartate aminotransferase: CDR20291_2719.

## Reaction sequence 2 (genes listed for only part of it)
Step 1: Phosphoenolpyruvate + D-Erythrose 4-phosphate => 2-Dehydro-3-deoxy-D-arabino-heptonate 7-phosphate. Phosphoenolpyruvate + D-Erythrose 4-phosphate + H2O <=> 2-Dehydro-3-deoxy-D-arabino-heptonate 7-phosphate + Orthophosphate (R01826, EC 2.5.1.54). Catalysed by 3-deoxy-7-phosphoheptulonate synthase: CDR20291_1302, CDR20291_1727.
Step 2: 2-Dehydro-3-deoxy-D-arabino-heptonate 7-phosphate => 3-Dehydroquinate. 2-Dehydro-3-deoxy-D-arabino-heptonate 7-phosphate <=> 3-Dehydroquinate + Orthophosphate (R03083, EC 4.2.3.4). Catalysed by 3-dehydroquinate synthase: aroB (CDR20291_1728).
Step 3: 3-Dehydroquinate <=> 3-Dehydroshikimate. 3-Dehydroquinate <=> 3-Dehydroshikimate + H2O (R03084, EC 4.2.1.10). Catalysed by 3-dehydroquinate dehydratase I: aroD (CDR20291_2124).
Step 4: 3-Dehydroshikimate <=> Shikimate. Reaction R02413. No gene is listed for this step.
Step 5: Shikimate => Shikimate 3-phosphate. ATP + Shikimate <=> ADP + Shikimate 3-phosphate (R02412, EC 2.7.1.71). Catalysed by shikimate kinase: aroK (CDR20291_1733).
Step 6: Shikimate 3-phosphate <=> 5-O-(1-Carboxyvinyl)-3-phosphoshikimate. Phosphoenolpyruvate + Shikimate 3-phosphate <=> Orthophosphate + 5-O-(1-Carboxyvinyl)-3-phosphoshikimate (R03460, EC 2.5.1.19). Catalysed by 3-phosphoshikimate 1-carboxyvinyltransferase: aroA (CDR20291_1729).
Step 7: 5-O-(1-Carboxyvinyl)-3-phosphoshikimate => Chorismate. 5-O-(1-Carboxyvinyl)-3-phosphoshikimate <=> Chorismate + Orthophosphate (R01714, EC 4.2.3.5). Catalysed by chorismate synthase: aroC (CDR20291_1730).

## Reaction sequence 3
Step 1: Chorismate <=> Prephenate. Reaction R01715 (pheA), as in step 1 of reaction sequence 1.
Step 2: Prephenate => Phenylpyruvate. Prephenate <=> Phenylpyruvate + H2O + CO2 (R01373, EC 4.2.1.51). Catalysed by chorismate mutase / prephenate dehydratase: pheA.
Step 3: Phenylpyruvate <=> L-Phenylalanine. L-Phenylalanine + 2-Oxoglutarate <=> Phenylpyruvate + L-Glutamate (R00694, EC 2.6.1.1, 2.6.1.9). Catalysed by aspartate aminotransferase: aspC, CDR20291_1180; histidinol-phosphate aminotransferase: hisC, CDR20291_2107; aspartate aminotransferase: CDR20291_2719.

## Further reactions
  L-Arogenate => L-Phenylalanine. L-Arogenate <=> L-Phenylalanine + H2O + CO2 (R00691, EC 4.2.1.51). Catalysed by chorismate mutase / prephenate dehydratase: pheA.

This pathway is Phenylalanine, tyrosine and tryptophan biosynthesis - Clostridioides difficile R20291.
KEGG pathway cdl00400
Class: Metabolism > Amino acid metabolism

## Modules complete in this genome
  Tyrosine biosynthesis, chorismate => HPP => tyrosine (M00025)
